One subsystem of blankName (saracardoso/Metabolic_Models), a genome-scale metabolic model of Homo sapiens: 122 reactions and 98 genes.

reaction | equation | compartment | EC | gene rule | PMID
MAR06992 | benzo[a]pyrene + H+ + NADPH + O2 -> benzo[a]pyrene-9,10-oxide + H2O + NADP+ | cytosol | 1.14.14.1 | CYP3A43 or CYP3A5 or CYP2C18 or CYP1B1 or CYP2C9 or CYP2C8 or CYP1A1 or CYP3A4 or CYP3A7 or CYP2C19 or CYP3A7-CYP3A51P | - Closed in the default model.
MAR06997 | benzo[a]pyrene-9,10-oxide -> 9-hydroxybenzo[a]pyrene | cytosol | - | - | - Closed in the default model.
MAR07000 | 9-hydroxybenzo[a]pyrene + H+ + NADPH + O2 -> 9-hydroxybenzo[a]pyrene-4,5-oxide + H2O + NADP+ | cytosol | 1.14.14.1 | CYP3A43 or CYP3A5 or CYP2C18 or CYP1B1 or CYP2C9 or CYP2C8 or CYP1A1 or CYP3A4 or CYP3A7 or CYP2C19 or CYP3A7-CYP3A51P | - Closed in the default model.
MAR06993 | benzo[a]pyrene + H+ + NADPH + O2 -> benzo[a]pyrene-7,8-oxide + H2O + NADP+ | cytosol | 1.14.14.1 | CYP3A43 or CYP3A5 or CYP2C18 or CYP1B1 or CYP2C9 or CYP2C8 or CYP1A1 or CYP3A4 or CYP3A7 or CYP2C19 or CYP3A7-CYP3A51P | - Closed in the default model.
MAR06996 | benzo[a]pyrene-7,8-oxide + H2O -> benzo[a]pyrene-7,8-diol | cytosol | 3.3.2.9 | EPHX1 | - Closed in the default model.
MAR06998 | benzo[a]pyrene-7,8-diol + GSH + H+ -> 7,8-dihydro-7-hydroxy-8-S-glutathionyl-benzo[a]pyrene + H2O | cytosol | 2.5.1.18 | MGST1 or GSTO2 or GSTP1 or MGST2 or GSTT2 or GSTM1 or GSTM5 or GSTM3 or MGST3 or GSTO1 or GSTM4 or GSTA4 or GSTA3 or GSTA5 or GSTK1 or GSTM2 or GSTA1 or GSTA2 | - Closed in the default model.
MAR06999 | benzo[a]pyrene-7,8-diol + H+ + NADPH + O2 -> benzo[a]pyrene-7,8-dihydrodiol-9,10-oxide + H2O + NADP+ | cytosol | 1.14.14.1 | CYP3A43 or CYP3A5 or CYP2C18 or CYP1B1 or CYP2C9 or CYP2C8 or CYP1A1 or CYP3A4 or CYP3A7 or CYP2C19 or CYP3A7-CYP3A51P | - Closed in the default model.
MAR06994 | benzo[a]pyrene + H+ + NADPH + O2 -> benzo[a]pyrene-4,5-oxide + H2O + NADP+ | cytosol | 1.14.14.1 | CYP3A43 or CYP3A5 or CYP2C18 or CYP1B1 or CYP2C9 or CYP2C8 or CYP1A1 or CYP3A4 or CYP3A7 or CYP2C19 or CYP3A7-CYP3A51P | - Closed in the default model.
MAR06995 | 4,5-dihydro-4-hydroxy-5-S-glutathionyl-benzo[a]pyrene -> benzo[a]pyrene-4,5-oxide + GSH + H+ | cytosol | 2.5.1.18 | MGST1 or GSTO2 or GSTP1 or MGST2 or GSTT2 or GSTM1 or GSTM5 or GSTM3 or MGST3 or GSTO1 or GSTM4 or GSTA4 or GSTA3 or GSTA5 or GSTK1 or GSTM2 or GSTA1 or GSTA2 | - Closed in the default model.
MAR07003 | (1R,2S)-naphthalene 1,2-oxide + GSH -> (1R)-hydroxy-(2R)-glutathionyl-1,2-dihydronaphthalene + H+ | cytosol | 2.5.1.18 | MGST1 or GSTO2 or GSTP1 or MGST2 or GSTT2 or GSTM1 or GSTM5 or GSTM3 or MGST3 or GSTO1 or GSTM4 or GSTA4 or GSTA3 or GSTA5 or GSTK1 or GSTM2 or GSTA1 or GSTA2 | - Closed in the default model.
MAR07013 | (1S,2R)-naphthalene 1,2-oxide + GSH -> (1S)-hydroxy-(2S)-glutathionyl-1,2-dihydronaphthalene + H+ | cytosol | 2.5.1.18 | MGST1 or GSTO2 or GSTP1 or MGST2 or GSTT2 or GSTM1 or GSTM5 or GSTM3 or MGST3 or GSTO1 or GSTM4 or GSTA4 or GSTA3 or GSTA5 or GSTK1 or GSTM2 or GSTA1 or GSTA2 | - Closed in the default model.
MAR07022 | aflatoxin B1-exo-8,9-epoxide + GSH + H+ -> aflatoxin B1-exo-8,9-epoxide-GSH | cytosol | 2.5.1.18 | MGST1 or GSTO2 or GSTP1 or MGST2 or GSTT2 or GSTM1 or GSTM5 or GSTM3 or MGST3 or GSTO1 or GSTM4 or GSTA4 or GSTA3 or GSTA5 or GSTK1 or GSTM2 or GSTA1 or GSTA2 | - Closed in the default model.
MAR07029 | GSH + trichloroethene -> hydrochloride + S-(1,2-dichlorovinyl)glutathione | cytosol | 2.5.1.18 | MGST1 or GSTO2 or GSTP1 or MGST2 or GSTT2 or GSTM1 or GSTM5 or GSTM3 or MGST3 or GSTO1 or GSTM4 or GSTA4 or GSTA3 or GSTA5 or GSTK1 or GSTM2 or GSTA1 or GSTA2 | - Closed in the default model.
MAR07041 | bromobenzene-3,4-oxide + GSH + H+ -> 3,4-dihydro-3-hydroxy-4-S-glutathionyl bromobenzene | cytosol | 2.5.1.18 | MGST1 or GSTO2 or GSTP1 or MGST2 or GSTT2 or GSTM1 or GSTM5 or GSTM3 or MGST3 or GSTO1 or GSTM4 or GSTA4 or GSTA3 or GSTA5 or GSTK1 or GSTM2 or GSTA1 or GSTA2 | - Closed in the default model.
MAR07050 | bromobenzene-2,3-oxide + GSH + H+ -> 2,3-dihydro-2-S-glutathionyl-3-hydroxy bromobenzene | cytosol | 2.5.1.18 | MGST1 or GSTO2 or GSTP1 or MGST2 or GSTT2 or GSTM1 or GSTM5 or GSTM3 or MGST3 or GSTO1 or GSTM4 or GSTA4 or GSTA3 or GSTA5 or GSTK1 or GSTM2 or GSTA1 or GSTA2 | - Closed in the default model.
MAR07079 | 1-nitronaphthalene-5,6-oxide + GSH + H+ -> 1-nitro-5-hydroxy-6-glutathionyl-5,6-dihydronaphthalene | cytosol | 2.5.1.18 | MGST1 or GSTO2 or GSTP1 or MGST2 or GSTT2 or GSTM1 or GSTM5 or GSTM3 or MGST3 or GSTO1 or GSTM4 or GSTA4 or GSTA3 or GSTA5 or GSTK1 or GSTM2 or GSTA1 or GSTA2 | - Closed in the default model.
MAR07080 | 1-nitronaphthalene-5,6-oxide + GSH + H+ -> 1-nitro-5-glutathionyl-6-hydroxy-5,6-dihydronaphthalene | cytosol | 2.5.1.18 | MGST1 or GSTO2 or GSTP1 or MGST2 or GSTT2 or GSTM1 or GSTM5 or GSTM3 or MGST3 or GSTO1 or GSTM4 or GSTA4 or GSTA3 or GSTA5 or GSTK1 or GSTM2 or GSTA1 or GSTA2 | - Closed in the default model.
MAR07083 | 1-nitronaphthalene-7,8-oxide + GSH + H+ -> 1-nitro-7-hydroxy-8-glutathionyl-7,8-dihydronaphthalene | cytosol | 2.5.1.18 | MGST1 or GSTO2 or GSTP1 or MGST2 or GSTT2 or GSTM1 or GSTM5 or GSTM3 or MGST3 or GSTO1 or GSTM4 or GSTA4 or GSTA3 or GSTA5 or GSTK1 or GSTM2 or GSTA1 or GSTA2 | - Closed in the default model.
MAR07084 | 1-nitronaphthalene-7,8-oxide + GSH + H+ -> 1-nitro-7-glutathionyl-8-hydroxy-7,8-dihydronaphthalene | cytosol | 2.5.1.18 | MGST1 or GSTO2 or GSTP1 or MGST2 or GSTT2 or GSTM1 or GSTM5 or GSTM3 or MGST3 or GSTO1 or GSTM4 or GSTA4 or GSTA3 or GSTA5 or GSTK1 or GSTM2 or GSTA1 or GSTA2 | - Closed in the default model.
MAR07089 | 2,2-dichloroacetaldehyde + GSH + H+ -> S-(2,2-dichloro-1-hydroxy)ethyl glutathione | cytosol | 2.5.1.18 | MGST1 or GSTO2 or GSTP1 or MGST2 or GSTT2 or GSTM1 or GSTM5 or GSTM3 or MGST3 or GSTO1 or GSTM4 or GSTA4 or GSTA3 or GSTA5 or GSTK1 or GSTM2 or GSTA1 or GSTA2 | - Closed in the default model.
MAR07100 | 2-bromoacetaldehyde + GSH -> 2 H+ + hydrobromic acid + S-(formylmethyl)glutathione | cytosol | 2.5.1.18 | MGST1 or GSTO2 or GSTP1 or MGST2 or GSTT2 or GSTM1 or GSTM5 or GSTM3 or MGST3 or GSTO1 or GSTM4 or GSTA4 or GSTA3 or GSTA5 or GSTK1 or GSTM2 or GSTA1 or GSTA2 | - Closed in the default model.
MAR07106 | 3 H+ + S-(formylmethyl)glutathione -> S-(2-hydroxyethyl)glutathione | cytosol | - | - | - Closed in the default model.
MAR07103 | 1,2-dibromoethane + GSH -> glutathione episulfonium ion + 2 H+ + 2 hydrobromic acid | cytosol | - | MGST1 or GSTO2 or GSTP1 or MGST2 or GSTT2 or GSTT2B or GSTM1 or GSTM5 or GSTM3 or MGST3 or GSTO1 or GSTM4 or GSTA4 or GSTA3 or GSTA5 or GSTK1 or GSTM2 or GSTA1 or GSTA2 | - Closed in the default model.
MAR07104 | glutathione episulfonium ion + H2O -> S-(2-hydroxyethyl)glutathione | cytosol | - | - | - Closed in the default model.
MAR07001 | H+ + NADPH + naphthalene + O2 -> (1R,2S)-naphthalene 1,2-oxide + H2O + NADP+ | cytosol | 1.14.14.1 | CYP3A43 or CYP3A5 or CYP2C18 or CYP1B1 or CYP2C9 or CYP2C8 or CYP1A1 or CYP3A4 or CYP3A7 or CYP2C19 or CYP3A7-CYP3A51P | - Closed in the default model.
MAR07004 | (1R,2S)-naphthalene 1,2-oxide + H2O -> 1,2-dihydronaphthalene-1,2-diol | cytosol | 3.3.2.9 | EPHX1 | - Closed in the default model.
MAR07005 | 1,2-dihydronaphthalene-1,2-diol + NADP+ -> H+ + NADPH + naphthalene-1,2-diol | cytosol | 1.3.1.20 | DHDH or AKR1C2 or AKR1C1 or AKR1C3 or AKR1C4 | - Closed in the default model.
MAR07006 | naphthalene-1,2-diol -> 1,2-naphthoquinone + 2 H+ | cytosol | - | - | - Closed in the default model.
MAR07007 | 1,2-dihydronaphthalene-1,2-diol + H+ + NADPH + O2 -> 1,2-dihydroxy-3,4-epoxy-1,2,3,4-tetrahydronaphthalene + H2O + NADP+ | cytosol | - | - | - Closed in the default model.
MAR07008 | (1R,2S)-naphthalene 1,2-oxide -> 1-naphthol | cytosol | - | - | - Closed in the default model.
MAR07009 | 1-naphthol + H+ + NADPH + O2 -> 1,4-dihydroxynaphthalene + H2O + NADP+ | cytosol | - | - | - Closed in the default model.
MAR07010 | 1,4-dihydroxynaphthalene -> 1,4-naphthoquinone + 2 H+ | cytosol | - | - | - Closed in the default model.
MAR07011 | (1R,2S)-naphthalene 1,2-oxide -> 2-naphthol | cytosol | - | - | - Closed in the default model.
MAR07012 | 2-naphthol + H+ + NADPH + O2 -> H2O + NADP+ + naphthalene-1,2-diol | cytosol | - | - | - Closed in the default model.
MAR07002 | H+ + NADPH + naphthalene + O2 -> (1S,2R)-naphthalene 1,2-oxide + H2O + NADP+ | cytosol | 1.14.14.1 | CYP3A43 or CYP3A5 or CYP2C18 or CYP1B1 or CYP2C9 or CYP2C8 or CYP1A1 or CYP3A4 or CYP3A7 or CYP2C19 or CYP3A7-CYP3A51P | - Closed in the default model.
MAR07014 | (1S,2R)-naphthalene 1,2-oxide + H2O -> 1,2-dihydronaphthalene-1,2-diol | cytosol | 3.3.2.9 | EPHX1 | - Closed in the default model.
MAR07015 | (1S,2R)-naphthalene 1,2-oxide -> 1-naphthol | cytosol | - | - | - Closed in the default model.
MAR07016 | (1S,2R)-naphthalene 1,2-oxide -> 2-naphthol | cytosol | - | - | - Closed in the default model.
MAR07017 | aflatoxin B1 + H+ + NADPH + O2 -> aflatoxin Q1 + H2O + NADP+ | cytosol | 1.14.14.1 | CYP3A43 or CYP3A5 or CYP2C18 or CYP1B1 or CYP2C9 or CYP2C8 or CYP1A1 or CYP3A4 or CYP3A7 or CYP2C19 | - Closed in the default model.
MAR07018 | aflatoxin B1 + H+ + NADPH + O2 -> aflatoxin M1 + H2O + NADP+ | cytosol | 1.14.14.1 | CYP1A2 | - Closed in the default model.
MAR07019 | aflatoxin M1 + H+ + NADPH + O2 -> aflatoxin M1-8,9-epoxide + H2O + NADP+ | cytosol | 1.14.14.1 | CYP3A43 or CYP3A5 or CYP2C18 or CYP1B1 or CYP2C9 or CYP2C8 or CYP1A1 or CYP3A4 or CYP3A7 or CYP2C19 | - Closed in the default model.
MAR07020 | aflatoxin B1 + H+ + NADPH + O2 -> aflatoxin B1-endo-8,9-epoxide + H2O + NADP+ | cytosol | 1.14.14.1 | CYP1A2 | - Closed in the default model.
MAR07021 | aflatoxin B1 + H+ + NADPH + O2 -> aflatoxin B1-exo-8,9-epoxide + H2O + NADP+ | cytosol | 1.14.14.1 | CYP3A43 or CYP3A5 or CYP2C18 or CYP1B1 or CYP2C9 or CYP2C8 or CYP1A1 or CYP3A4 or CYP3A7 or CYP2C19 or CYP3A7-CYP3A51P | - Closed in the default model.
MAR07023 | aflatoxin B1-exo-8,9-epoxide + H2O -> aflatoxin B1 diol | cytosol | 3.3.2.9 | EPHX1 | - Closed in the default model.
MAR07024 | aflatoxin B1 diol -> aflatoxin B1 dialdehyde + H+ | cytosol | - | - | - Closed in the default model.
MAR07025 | aflatoxin B1 dialdehyde + 2 H+ -> 1,2,3,4-tetrahydro-alpha,7-dihydroxy-beta-(hydroxymethyl)-9-methoxy-3,4-dioxocyclopenta[c][1]benzopyran-6-propanal | cytosol | 1.1.1.11 | AKR7A2 or AKR7A3 | - Closed in the default model.
MAR07026 | 1,2,3,4-tetrahydro-alpha,7-dihydroxy-beta-(hydroxymethyl)-9-methoxy-3,4-dioxocyclopenta[c][1]benzopyran-6-propanal + 3 H+ -> 6-[2,3-dihydroxy-1-(hydroxymethyl)propyl]-1,2-dihydro-7-hydroxy-9-methoxy-cyclopenta[c][1]benzopyran-3,4-dione | cytosol | 1.1.1.11 | AKR7A2 or AKR7A3 | - Closed in the default model.
MAR07027 | aflatoxin B1 dialdehyde + 2 H+ -> alpha-(1,2-dihydroxyethyl)-1,2,3,4-tetrahydro-7-hydroxy-9-methoxy-3,4-dioxocyclopenta[c][1]benzopyran-6-acetaldehyde | cytosol | 1.1.1.11 | AKR7A2 or AKR7A3 | - Closed in the default model.
MAR07028 | alpha-(1,2-dihydroxyethyl)-1,2,3,4-tetrahydro-7-hydroxy-9-methoxy-3,4-dioxocyclopenta[c][1]benzopyran-6-acetaldehyde + 3 H+ -> 6-[2,3-dihydroxy-1-(hydroxymethyl)propyl]-1,2-dihydro-7-hydroxy-9-methoxy-cyclopenta[c][1]benzopyran-3,4-dione | cytosol | 1.1.1.11 | AKR7A2 or AKR7A3 | - Closed in the default model.
MAR07030 | H+ + NADPH + O2 + trichloroethene -> H2O + NADP+ + TAG epoxide | cytosol | 1.14.14.1 | CYP3A43 or CYP3A5 or CYP2C18 or CYP1B1 or CYP2C9 or CYP2C8 or CYP1A1 or CYP3A4 or CYP3A7 or CYP2C19 or CYP3A7-CYP3A51P | - Closed in the default model.
MAR07031 | TAG epoxide -> dichloroacetyl chloride | cytosol | - | - | - Closed in the default model.
MAR07032 | dichloroacetyl chloride + 2 NADPH + O2 -> chloride + dichloroacetate + H2O + 2 NADP+ | cytosol | - | - | - Closed in the default model.
MAR07033 | H+ + NADPH + O2 + trichloroethene -> chloral + H2O + NADP+ | cytosol | 1.14.14.1 | CYP3A43 or CYP3A5 or CYP2C18 or CYP1B1 or CYP2C9 or CYP2C8 or CYP1A1 or CYP3A4 or CYP3A7 or CYP2C19 or CYP3A7-CYP3A51P | - Closed in the default model.
MAR07034 | chloral + H2O -> chloral hydrate | cytosol | - | - | - Closed in the default model.
MAR07035 | chloral hydrate + NAD+ -> 2 H+ + NADH + trichloroacetate | cytosol | 1.2.1.5 | ALDH3B1 or ALDH3A1 or ALDH3B2 or ALDH1A3 | - Closed in the default model.
MAR07037 | NADPH + trichloroacetate -> chloride + dichloroacetate + NADP+ | cytosol | - | - | - Closed in the default model.
MAR07038 | chloral hydrate + H+ + NADH -> H2O + NAD+ + trichloroethanol | cytosol | 1.1.1.1 | ADHFE1 or ADH6 or ADH1A or ADH7 or ADH1B or ADH5 or ADH4 or ADH1C | - Closed in the default model.
MAR07036 | H+ + 2 NADPH + 2 O2 + trichloroethanol -> 3 H2O + 2 NADP+ + trichloroacetate | cytosol | 1.14.14.1 | CYP3A43 or CYP3A5 or CYP2C18 or CYP1B1 or CYP2C9 or CYP2C8 or CYP1A1 or CYP3A4 or CYP3A7 or CYP2C19 or CYP3A7-CYP3A51P | - Closed in the default model.
MAR07039 | trichloroethanol + UDP-glucuronate -> H+ + trichloroethanol glucuronide + UDP | cytosol | 2.4.1.17 | UGT2B10 or UGT2A3 or UGT2B28 or UGT3A1 or UGT2B4 or UGT1A6 or UGT3A2 or UGT2B7 or UGT2A1 or UGT2B15 or UGT2B17 or UGT2B11 or UGT1A5 or UGT1A9 or UGT1A1 or UGT1A8 or UGT1A10 or UGT1A3 or UGT1A7 or UGT1A4 | - Closed in the default model.
MAR07040 | bromobenzene + H+ + NADPH + O2 -> bromobenzene-3,4-oxide + H2O + NADP+ | cytosol | 1.14.14.1 | CYP3A43 or CYP3A5 or CYP2C18 or CYP1B1 or CYP2C9 or CYP2C8 or CYP1A1 or CYP3A4 or CYP3A7 or CYP2C19 or CYP3A7-CYP3A51P | - Closed in the default model.
MAR07042 | bromobenzene-3,4-oxide + H2O -> bromobenzene-3,4-dihydrodiol | cytosol | 3.3.2.9 | EPHX1 | - Closed in the default model.
MAR07047 | bromobenzene-3,4-dihydrodiol -> 4-bromocatechol + 2 H+ | cytosol | - | - | - Closed in the default model.
MAR07046 | 4-bromocatechol -> 4-bromo-3,5-cyclohexadiene-1,2-dione + 2 H+ | cytosol | - | - | - Closed in the default model.
MAR07043 | bromobenzene-3,4-oxide -> 4-bromophenol | cytosol | - | - | - Closed in the default model.
MAR07044 | 4-bromophenol + H+ + NADPH + O2 -> 4-bromophenol-2,3-epoxide + H2O + NADP+ | cytosol | 1.14.14.1 | CYP2E1 | - Closed in the default model.
MAR07045 | 4-bromophenol-2,3-epoxide -> 4-bromocatechol | cytosol | - | - | - Closed in the default model.
MAR07048 | bromobenzene + H+ + NADPH + O2 -> bromobenzene-2,3-oxide + H2O + NADP+ | cytosol | 1.14.14.1 | CYP3A43 or CYP3A5 or CYP2C18 or CYP1B1 or CYP2C9 or CYP2C8 or CYP1A1 or CYP3A4 or CYP3A7 or CYP2C19 or CYP3A7-CYP3A51P | - Closed in the default model.
MAR07049 | 2-bromophenol -> bromobenzene-2,3-oxide | cytosol | - | - | - Closed in the default model.
MAR07052 | 7,12-dimethylbenz[a]anthracene + H+ + NADPH + O2 -> 1a,11b-dihydro-4,9-dimethylbenz[a]anthra[3,4-b]oxirene + H2O + NADP+ | cytosol | 1.14.14.1 | CYP1B1 | - Closed in the default model.
MAR07055 | 1a,11b-dihydro-4,9-dimethylbenz[a]anthra[3,4-b]oxirene + H2O -> trans-3,4-dihydro-3,4-dihydroxy-7,12-dimethylbenz[a]anthracene | cytosol | 3.3.2.9 | EPHX1 | - Closed in the default model.
MAR07056 | H+ + NADPH + O2 + trans-3,4-dihydro-3,4-dihydroxy-7,12-dimethylbenz[a]anthracene -> (1aalpha,2beta,3alpha,11calpha)-1a,2,3,11c-tetrahydro-6,11-dimethylbenzo[6,7]phenanthro[3,4-b]oxirene-2,3-diol + H2O + NADP+ | cytosol | 1.14.14.1 | CYP3A43 or CYP3A5 or CYP2C18 or CYP1B1 or CYP2C9 or CYP2C8 or CYP1A1 or CYP3A4 or CYP3A7 or CYP2C19 or CYP3A7-CYP3A51P | - Closed in the default model.
MAR07053 | 7,12-dimethylbenz[a]anthracene + H+ + NADPH + O2 -> 7-hydroxymethyl-12-methylbenz[a]anthracene + H2O + NADP+ | cytosol | 1.14.14.1 | CYP3A43 or CYP3A5 or CYP2C18 or CYP1B1 or CYP2C9 or CYP2C8 or CYP1A1 or CYP3A4 or CYP3A7 or CYP2C19 | - Closed in the default model.
MAR07057 | 7-hydroxymethyl-12-methylbenz[a]anthracene + PAPS -> 7-hydroxymethyl-12-methylbenz[a]anthracene sulfate + PAP | cytosol | 2.8.2.14 | SULT2A1 | - Closed in the default model.
MAR07054 | 7,12-dimethylbenz[a]anthracene + H+ + NADPH + O2 -> 7,12-dimethylbenz[a]anthracene 5,6-oxide + H2O + NADP+ | cytosol | 1.14.14.1 | CYP3A43 or CYP3A5 or CYP2C18 or CYP1B1 or CYP2C9 or CYP2C8 or CYP1A1 or CYP3A4 or CYP3A7 or CYP2C19 or CYP3A7-CYP3A51P | - Closed in the default model.
MAR07058 | 7,12-dimethylbenz[a]anthracene 5,6-oxide + H2O -> trans-5,6-dihydro-5,6-dihydroxy-7,12-dimethylbenz[a]anthracene | cytosol | 3.3.2.9 | EPHX1 | - Closed in the default model.
MAR07059 | 4-(n-nitrosomethylamino)-1-(3-pyridyl)-1-butanone + H+ + NADPH -> 4-(methylnitrosamino)-1-(3-pyridyl)-1-butanol + NADP+ | cytosol | 1.1.1.146, 1.1.1.184, 1.3.1.20 | DHDH or HSD11B1 or AKR1C2 or CBR1 or CBR3 or AKR1C1 or AKR1C3 or AKR1C4 | - Closed in the default model.
MAR07063 | 4-(methylnitrosamino)-1-(3-pyridyl)-1-butanol + H+ + NADPH + O2 -> 1-(methylnitrosoamino)-4-(3-pyridinyl)-1,4-butanediol + H2O + NADP+ | cytosol | - | CYP2A13 | - Closed in the default model.
MAR07073 | 1-(methylnitrosoamino)-4-(3-pyridinyl)-1,4-butanediol -> 5-(3-pyridyl)-2-hydroxytetrahydrofuran + N-nitrosomethanamine | cytosol | - | - | - Closed in the default model.
MAR07074 | 5-(3-pyridyl)-2-hydroxytetrahydrofuran + NADPH + O2 -> gamma-hydroxy-3-pyridinebutanoate + H2O + NADP+ | cytosol | - | - | - Closed in the default model.
MAR07064 | 4-(methylnitrosamino)-1-(3-pyridyl)-1-butanol + H+ + NADPH + O2 -> alpha-[3-[(hydroxymethyl)nitrosoamino]propyl]-3-pyridinemethanol + H2O + NADP+ | cytosol | - | CYP2A13 | - Closed in the default model.
MAR07077 | alpha-[3-[(hydroxymethyl)nitrosoamino]propyl]-3-pyridinemethanol -> alpha-[3-(nitrosoamino)propyl]-3-pyridinemethanol + formaldehyde | cytosol | - | - | - Closed in the default model.
MAR07075 | alpha-[3-(nitrosoamino)propyl]-3-pyridinemethanol -> 1-(3-pyridinyl)-1,4-butanediol + nitrogen | cytosol | - | - | - Closed in the default model.
MAR07076 | 1-(3-pyridinyl)-1,4-butanediol + NADPH + O2 -> gamma-hydroxy-3-pyridinebutanoate + 2 H+ + H2O + NADP+ | cytosol | - | - | - Closed in the default model.
MAR07065 | 4-(methylnitrosamino)-1-(3-pyridyl)-1-butanol + UDP-glucuronate -> 4-(methylnitrosamino)-1-(3-pyridyl)-1-butanol glucuronide + UDP | cytosol | 2.4.1.17 | UGT2B10 or UGT2A3 or UGT2B28 or UGT3A1 or UGT2B4 or UGT1A6 or UGT3A2 or UGT2B7 or UGT2A1 or UGT2B15 or UGT2B17 or UGT2B11 or UGT1A5 or UGT1A9 or UGT1A1 or UGT1A8 or UGT1A10 or UGT1A3 or UGT1A7 or UGT1A4 | - Closed in the default model.
MAR07066 | 4-(methylnitrosamino)-1-(3-pyridyl)-1-butanol + UDP-glucuronate -> NNAL-N-glucuronide + UDP | cytosol | 2.4.1.17 | UGT2B10 or UGT2A3 or UGT2B28 or UGT3A1 or UGT2B4 or UGT1A6 or UGT3A2 or UGT2B7 or UGT2A1 or UGT2B15 or UGT2B17 or UGT2B11 or UGT1A5 or UGT1A9 or UGT1A1 or UGT1A8 or UGT1A10 or UGT1A3 or UGT1A7 or UGT1A4 | - Closed in the default model.
MAR07067 | 4-(methylnitrosamino)-1-(3-pyridyl)-1-butanol + H+ + NADPH + O2 -> 4-(methylnitrosamino)-1-(3-pyridyl-N-oxide)-1-butanol + H2O + NADP+ | cytosol | - | - | - Closed in the default model.
MAR07060 | 4-(n-nitrosomethylamino)-1-(3-pyridyl)-1-butanone + H+ + NADPH + O2 -> 4-[(hydroxymethyl)nitrosoamino]-1-(3-pyridinyl)-1-butanone + H2O + NADP+ | cytosol | 1.14.14.1 | CYP3A43 or CYP3A5 or CYP2C18 or CYP1B1 or CYP2C9 or CYP2C8 or CYP1A1 or CYP3A4 or CYP3A7 or CYP2C19 or CYP3A7-CYP3A51P | - Closed in the default model.
MAR07068 | 4-[(hydroxymethyl)nitrosoamino]-1-(3-pyridinyl)-1-butanone -> 4-(nitrosoamino)-1-(3-pyridinyl)-1-butanone + formaldehyde | cytosol | - | - | - Closed in the default model.
MAR07069 | 4-(nitrosoamino)-1-(3-pyridinyl)-1-butanone -> 4-hydroxy-1-(3-pyridinyl)-1-butanone + nitrogen | cytosol | - | - | - Closed in the default model.
MAR07070 | 4-hydroxy-1-(3-pyridinyl)-1-butanone + NADPH + O2 -> 3-succinoylpyridine + H+ + H2O + NADP+ | cytosol | - | - | - Closed in the default model.
MAR07061 | 4-(n-nitrosomethylamino)-1-(3-pyridyl)-1-butanone + H+ + NADPH + O2 -> 4-hydroxy-4-(methylnitrosoamino)-1-(3-pyridinyl)-1-butanone + H2O + NADP+ | cytosol | 1.14.14.1 | CYP2D6 or CYP2E1 or CYP2A13 or CYP2A7 or CYP2A6 | - Closed in the default model.
MAR07071 | 4-hydroxy-4-(methylnitrosoamino)-1-(3-pyridinyl)-1-butanone -> 4-oxo-1-(3-pyridyl)-1-butanone + N-nitrosomethanamine | cytosol | - | - | - Closed in the default model.
MAR07072 | 4-oxo-1-(3-pyridyl)-1-butanone + H+ + NADPH + O2 -> 3-succinoylpyridine + H2O + NADP+ | cytosol | - | - | - Closed in the default model.
MAR07062 | 4-(n-nitrosomethylamino)-1-(3-pyridyl)-1-butanone + H+ + NADPH + O2 -> 4-(methylnitrosamino)-1-(1-oxido-3-pyridinyl)-1-butanone + H2O + NADP+ | cytosol | - | - | -
MAR07078 | 1-nitronaphthalene + 2 H+ + NADPH + O2 -> 1-nitronaphthalene-5,6-oxide + H2O + NADP+ | cytosol | 1.14.14.1 | CYP3A43 or CYP3A5 or CYP2C18 or CYP1B1 or CYP2C9 or CYP2C8 or CYP1A1 or CYP3A4 or CYP3A7 or CYP2C19 or CYP3A7-CYP3A51P | - Closed in the default model.
MAR07081 | 1-nitronaphthalene-5,6-oxide + H2O -> 1-nitro-5,6-dihydroxy-dihydronaphthalene | cytosol | 3.3.2.9 | EPHX1 | - Closed in the default model.
MAR07082 | 1-nitronaphthalene + 2 H+ + NADPH + O2 -> 1-nitronaphthalene-7,8-oxide + H2O + NADP+ | cytosol | 1.14.14.1 | CYP3A43 or CYP3A5 or CYP2C18 or CYP1B1 or CYP2C9 or CYP2C8 or CYP1A1 or CYP3A4 or CYP3A7 or CYP2C19 or CYP3A7-CYP3A51P | - Closed in the default model.
MAR07085 | 1-nitronaphthalene + 3 H+ -> 1-nitrosonaphthalene + H2O | cytosol | - | - | - Closed in the default model.
MAR07086 | 1-nitrosonaphthalene + 2 H+ -> N-hydroxy-1-aminonaphthalene | cytosol | - | - | - Closed in the default model.
MAR07087 | 2 H+ + N-hydroxy-1-aminonaphthalene -> 1-naphthylamine + H2O | cytosol | - | - | - Closed in the default model.
MAR07088 | 1,1-dichloroethylene + H+ + NADPH + O2 -> 2,2-dichloroacetaldehyde + H2O + NADP+ | cytosol | 1.14.14.1 | CYP3A43 or CYP3A5 or CYP2C18 or CYP1B1 or CYP2C9 or CYP2C8 or CYP1A1 or CYP3A4 or CYP3A7 or CYP2C19 or CYP3A7-CYP3A51P | - Closed in the default model.
MAR07090 | 2,2-dichloroacetaldehyde + H2O -> 2,2-dichloro-1,1-ethanediol | cytosol | - | - | - Closed in the default model.
MAR07099 | 1,2-dibromoethane + NADPH + O2 -> 2-bromoacetaldehyde + H2O + hydrobromic acid + NADP+ | cytosol | 1.14.14.1 | CYP2E1 | - Closed in the default model.
MAR07688 | PAPS + PNP -> 4-nitrophenyl-sulfate + H+ + PAP | cytosol | 2.8.2.1 | SULT1A1 or SULT1A2 or SULT1A4 or SULT1A3 | - Closed in the default model.
MAR08032 | debrisoquin + H+ + NADPH + O2 -> 4-hydroxy-debrisoquine + H2O + NADP+ | cytosol | 1.14.13.- | CYP2C9 or CYP2C19 | -
MAR08034 | H+ + NADPH + O2 + PNP -> 4-nitrocatechol + H2O + NADP+ | cytosol | 1.14.13.- | CYP2E1 | - Closed in the default model.
MAR08036 | H+ + lauric acid + NADPH + O2 -> 12-hydroxydodecanoic acid + H2O + NADP+ | cytosol | 1.14.15.3 | CYP4A22 or CYP4A11 | -
MAR08037 | H+ + myristic acid + NADPH + O2 -> 14-hydroxytetradecanoic acid + H2O + NADP+ | cytosol | 1.14.15.3 | CYP4A22 or CYP4A11 | - Closed in the default model.
MAR08038 | H+ + NADPH + O2 + palmitate -> 16-hydroxyhexadecanoic acid + H2O + NADP+ | cytosol | 1.14.15.3 | CYP4A22 or CYP4A11 | -
MAR08040 | coumarin + H+ + NADPH + O2 -> H2O + NADP+ + umbelliferone | cytosol | 1.14.14.1 | CYP2A13 or CYP2A7 or CYP2A6 | - Closed in the default model.
MAR08043 | antipyrine + H+ + NADPH + 0.5 O2 -> edaravone + methanol + NADP+ | cytosol | 1.14.14.1 | CYP2C18 | -
MAR08046 | H+ + NADPH + O2 + omeprazole -> 5-hydroxy-omeprazole + H2O + NADP+ | cytosol | 1.14.13.- | CYP2C19 | -
MAR08049 | H+ + NADPH + O2 + paclitaxel -> 6-hydroxypaclitaxel + H2O + NADP+ | cytosol | 1.14.14.1 | CYP2C8 | - Closed in the default model.
MAR08052 | H+ + NADPH + O2 + tolbutamide -> 4-hydroxy-tolbutamide + H2O + NADP+ | cytosol | 1.14.13.- | CYP2C9 | - Closed in the default model.
MAR08055 | H+ + NADPH + nifedipine + O2 -> H2O + hydroxy-nifedipine + NADP+ | cytosol | 1.14.13.32 | CYP3A4 | - Closed in the default model.
MAR08059 | ebastine + H+ + NADPH + O2 -> H2O + hydroxylated-ebastine + NADP+ | endoplasmic reticulum | 1.14.14.1 | CYP4F12 | - Closed in the default model.
MAR08596 | H+ + limonene + NADPH + O2 -> (-)-trans-carveol + H2O + NADP+ | cytosol | 1.14.13.80 | CYP2C9 or CYP2C19 | -
MAR08598 | H+ + limonene + NADPH + O2 -> H2O + NADP+ + perillyl alcohol | cytosol | - | CYP2C9 or CYP2C19 | - Closed in the default model.
MAR08601 | (+)-alpha-pinene + H+ + NADPH + O2 -> alpha-pinene-oxide + H2O + NADP+ | cytosol | - | CYP2C9 or CYP2C19 | - Closed in the default model.
MAR09569 | 4-nitrophenyl-phosphate + H2O -> Pi + PNP | extracellular | 3.1.3.1, 3.1.3.2, 3.1.3.41 | ALDH3B1 or ACP3 or ACP5 or ACP2 or ACP4 or ACP1 or PXYLP1 or ALPL or ACP6 or ALPP or ALPG or ALPI or ALDH1A3 | 11797369, 1730777, 388794 Closed in the default model.
Boundary reactions, extracellular, closed by default: lovastatin-hydroxyacid form; pitavastatin-M13.

Genes: CYP3A43, CYP3A5, CYP2C18, CYP1B1, CYP2C9, CYP2C8, CYP1A1, CYP3A4, CYP3A7, CYP2C19, CYP3A7-CYP3A51P, MGST1, GSTO2, GSTP1, MGST2, GSTT2, GSTM1, GSTM5, GSTM3, MGST3, GSTO1, GSTM4, GSTA4, GSTA3, GSTA5, GSTK1, GSTM2, GSTA1, GSTA2, EPHX1, DHDH, AKR1C2, AKR1C1, AKR1C3, AKR1C4, CYP1A2, AKR7A2, AKR7A3, ALDH3B1, ALDH3A1, ALDH3B2, ALDH1A3, ADHFE1, ADH6, ADH1A, ADH7, ADH1B, ADH5, ADH4, ADH1C, UGT2B10, UGT2A3, UGT2B28, UGT3A1, UGT2B4, UGT1A6, UGT3A2, UGT2B7, UGT2A1, UGT2B15, UGT2B17, UGT2B11, UGT1A5, UGT1A9, UGT1A1, UGT1A8, UGT1A10, UGT1A3, UGT1A7, UGT1A4, CYP2E1, SULT2A1, HSD11B1, CBR1, CBR3, CYP2D6, CYP2A13, CYP2A7, CYP2A6, GSTT2B, SULT1A1, SULT1A2, SULT1A4, SULT1A3, CYP4A22, CYP4A11, CYP4F12, ACP3, ACP5, ACP2, ACP4, ACP1, PXYLP1, ALPL, ACP6, ALPP, ALPG, ALPI

Subsystem: Xenobiotics metabolism